Pathway: Fatty acid metabolism - eko
KEGG pathway eko01212
Organism: eko
The steps and any description are KEGG's general ones. This genome's genes are matched to them by orthology.
Class: Pathway map

Fatty acid biosynthesis, elongation (module M00083, complete in this genome):
1. Acetyl-[acyl-carrier protein] + Malonyl-[acyl-carrier protein] => Acetoacetyl-[acp]. Acetyl-[acyl-carrier protein] + Malonyl-[acyl-carrier protein] <=> Acetoacetyl-[acp] + CO2 + Acyl-carrier protein (R04355, EC 2.3.1.179, 2.3.1.41). Catalysed by 3-oxoacyl-[acyl-carrier-protein] synthase I: EKO11_1442; 3-oxoacyl-[acyl-carrier-protein] synthase II: EKO11_2739.
2. Acetoacetyl-[acp] => (3R)-3-Hydroxybutanoyl-[acyl-carrier protein]. (3R)-3-Hydroxybutanoyl-[acyl-carrier protein] + NADP+ <=> Acetoacetyl-[acp] + NADPH + H+ (R04533, EC 1.1.1.100). Catalysed by 3-oxoacyl-[acyl-carrier protein] reductase: EKO11_2741.
3. (3R)-3-Hydroxybutanoyl-[acyl-carrier protein] => But-2-enoyl-[acyl-carrier protein]. (3R)-3-Hydroxybutanoyl-[acyl-carrier protein] <=> But-2-enoyl-[acyl-carrier protein] + H2O (R04428, EC 4.2.1.59). Catalysed by 3-hydroxyacyl-[acyl-carrier protein] dehydratase / trans-2-decenoyl-[acyl-carrier protein] isomerase: EKO11_2876; 3-hydroxyacyl-[acyl-carrier-protein] dehydratase: EKO11_3738.
4. But-2-enoyl-[acyl-carrier protein] => Butyryl-[acp]. Butyryl-[acp] + NAD+ <=> But-2-enoyl-[acyl-carrier protein] + NADH + H+ (R04429, EC 1.3.1.9). Catalysed by enoyl-[acyl-carrier protein] reductase I: EKO11_2562. Alternatively: Butyryl-[acp] + NADP+ <=> But-2-enoyl-[acyl-carrier protein] + NADPH + H+ (R04430, EC 1.3.1.10). Catalysed by enoyl-[acyl-carrier protein] reductase I: EKO11_2562.
5. Butyryl-[acp] + Malonyl-[acyl-carrier protein] => 3-Oxohexanoyl-[acp]. Butyryl-[acp] + Malonyl-[acyl-carrier protein] <=> 3-Oxohexanoyl-[acp] + CO2 + Acyl-carrier protein (R04952, EC 2.3.1.179, 2.3.1.41). Catalysed by 3-oxoacyl-[acyl-carrier-protein] synthase I: EKO11_1442; 3-oxoacyl-[acyl-carrier-protein] synthase II: EKO11_2739.
6. 3-Oxohexanoyl-[acp] => (3R)-3-Hydroxyhexanoyl-[acyl-carrier protein]. (3R)-3-Hydroxyhexanoyl-[acyl-carrier protein] + NADP+ <=> 3-Oxohexanoyl-[acp] + NADPH + H+ (R04953, EC 1.1.1.100). Catalysed by 3-oxoacyl-[acyl-carrier protein] reductase: EKO11_2741.
7. (3R)-3-Hydroxyhexanoyl-[acyl-carrier protein] => trans-Hex-2-enoyl-[acp]. (3R)-3-Hydroxyhexanoyl-[acyl-carrier protein] <=> trans-Hex-2-enoyl-[acp] + H2O (R04954, EC 4.2.1.59). Catalysed by 3-hydroxyacyl-[acyl-carrier protein] dehydratase / trans-2-decenoyl-[acyl-carrier protein] isomerase: EKO11_2876; 3-hydroxyacyl-[acyl-carrier-protein] dehydratase: EKO11_3738.
8. trans-Hex-2-enoyl-[acp] => Hexanoyl-[acp]. Hexanoyl-[acp] + NAD+ <=> trans-Hex-2-enoyl-[acp] + NADH + H+ (R04955, EC 1.3.1.9). Catalysed by enoyl-[acyl-carrier protein] reductase I: EKO11_2562. Alternatively: Hexanoyl-[acp] + NADP+ <=> trans-Hex-2-enoyl-[acp] + NADPH + H+ (R04956, EC 1.3.1.10). Catalysed by enoyl-[acyl-carrier protein] reductase I: EKO11_2562.
9. Hexanoyl-[acp] + Malonyl-[acyl-carrier protein] => 3-Oxooctanoyl-[acp]. Hexanoyl-[acp] + Malonyl-[acyl-carrier protein] <=> 3-Oxooctanoyl-[acp] + CO2 + Acyl-carrier protein (R04957, EC 2.3.1.179, 2.3.1.41). Catalysed by 3-oxoacyl-[acyl-carrier-protein] synthase I: EKO11_1442; 3-oxoacyl-[acyl-carrier-protein] synthase II: EKO11_2739.
10. 3-Oxooctanoyl-[acp] => (3R)-3-Hydroxyoctanoyl-[acyl-carrier protein]. (3R)-3-Hydroxyoctanoyl-[acyl-carrier protein] + NADP+ <=> 3-Oxooctanoyl-[acp] + NADPH + H+ (R04536, EC 1.1.1.100). Catalysed by 3-oxoacyl-[acyl-carrier protein] reductase: EKO11_2741.
11. (3R)-3-Hydroxyoctanoyl-[acyl-carrier protein] => trans-Oct-2-enoyl-[acp]. (3R)-3-Hydroxyoctanoyl-[acyl-carrier protein] <=> trans-Oct-2-enoyl-[acp] + H2O (R04537, EC 4.2.1.59). Catalysed by 3-hydroxyacyl-[acyl-carrier protein] dehydratase / trans-2-decenoyl-[acyl-carrier protein] isomerase: EKO11_2876; 3-hydroxyacyl-[acyl-carrier-protein] dehydratase: EKO11_3738.
12. trans-Oct-2-enoyl-[acp] => Octanoyl-[acp]. Octanoyl-[acp] + NAD+ <=> trans-Oct-2-enoyl-[acp] + NADH + H+ (R04958, EC 1.3.1.9). Catalysed by enoyl-[acyl-carrier protein] reductase I: EKO11_2562. Alternatively: Octanoyl-[acp] + NADP+ <=> trans-Oct-2-enoyl-[acp] + NADPH + H+ (R04959, EC 1.3.1.10). Catalysed by enoyl-[acyl-carrier protein] reductase I: EKO11_2562.
13. Octanoyl-[acp] + Malonyl-[acyl-carrier protein] => 3-Oxodecanoyl-[acp]. Octanoyl-[acp] + Malonyl-[acyl-carrier protein] <=> 3-Oxodecanoyl-[acp] + CO2 + Acyl-carrier protein (R04960, EC 2.3.1.179, 2.3.1.41). Catalysed by 3-oxoacyl-[acyl-carrier-protein] synthase I: EKO11_1442; 3-oxoacyl-[acyl-carrier-protein] synthase II: EKO11_2739.
14. 3-Oxodecanoyl-[acp] => (3R)-3-Hydroxydecanoyl-[acyl-carrier protein]. (3R)-3-Hydroxydecanoyl-[acyl-carrier protein] + NADP+ <=> 3-Oxodecanoyl-[acp] + NADPH (R04534, EC 1.1.1.100). Catalysed by 3-oxoacyl-[acyl-carrier protein] reductase: EKO11_2741.
15. (3R)-3-Hydroxydecanoyl-[acyl-carrier protein] => trans-Dec-2-enoyl-[acp]. (3R)-3-Hydroxydecanoyl-[acyl-carrier protein] <=> trans-Dec-2-enoyl-[acp] + H2O (R04535, EC 4.2.1.59). Catalysed by 3-hydroxyacyl-[acyl-carrier protein] dehydratase / trans-2-decenoyl-[acyl-carrier protein] isomerase: EKO11_2876; 3-hydroxyacyl-[acyl-carrier-protein] dehydratase: EKO11_3738.
16. trans-Dec-2-enoyl-[acp] => Decanoyl-[acp]. Decanoyl-[acp] + NAD+ <=> trans-Dec-2-enoyl-[acp] + NADH + H+ (R04961, EC 1.3.1.9). Catalysed by enoyl-[acyl-carrier protein] reductase I: EKO11_2562. Alternatively: Decanoyl-[acp] + NADP+ <=> trans-Dec-2-enoyl-[acp] + NADPH + H+ (R04962, EC 1.3.1.10). Catalysed by enoyl-[acyl-carrier protein] reductase I: EKO11_2562.
17. Decanoyl-[acp] + Malonyl-[acyl-carrier protein] => 3-Oxododecanoyl-[acp]. Decanoyl-[acp] + Malonyl-[acyl-carrier protein] <=> 3-Oxododecanoyl-[acp] + CO2 + Acyl-carrier protein (R04963, EC 2.3.1.179, 2.3.1.41). Catalysed by 3-oxoacyl-[acyl-carrier-protein] synthase I: EKO11_1442; 3-oxoacyl-[acyl-carrier-protein] synthase II: EKO11_2739.
18. 3-Oxododecanoyl-[acp] => (3R)-3-Hydroxydodecanoyl-[acyl-carrier protein]. (3R)-3-Hydroxydodecanoyl-[acyl-carrier protein] + NADP+ <=> 3-Oxododecanoyl-[acp] + NADPH + H+ (R04964, EC 1.1.1.100). Catalysed by 3-oxoacyl-[acyl-carrier protein] reductase: EKO11_2741.
19. (3R)-3-Hydroxydodecanoyl-[acyl-carrier protein] => trans-Dodec-2-enoyl-[acp]. (3R)-3-Hydroxydodecanoyl-[acyl-carrier protein] <=> trans-Dodec-2-enoyl-[acp] + H2O (R04965, EC 4.2.1.59). Catalysed by 3-hydroxyacyl-[acyl-carrier protein] dehydratase / trans-2-decenoyl-[acyl-carrier protein] isomerase: EKO11_2876; 3-hydroxyacyl-[acyl-carrier-protein] dehydratase: EKO11_3738.
20. trans-Dodec-2-enoyl-[acp] => Dodecanoyl-[acyl-carrier protein]. Dodecanoyl-[acyl-carrier protein] + NAD+ <=> trans-Dodec-2-enoyl-[acp] + NADH + H+ (R04724, EC 1.3.1.9). Catalysed by enoyl-[acyl-carrier protein] reductase I: EKO11_2562. Alternatively: Dodecanoyl-[acyl-carrier protein] + NADP+ <=> trans-Dodec-2-enoyl-[acp] + NADPH + H+ (R04725, EC 1.3.1.10). Catalysed by enoyl-[acyl-carrier protein] reductase I: EKO11_2562.
21. Dodecanoyl-[acyl-carrier protein] + Malonyl-[acyl-carrier protein] => 3-Oxotetradecanoyl-[acp]. Dodecanoyl-[acyl-carrier protein] + Malonyl-[acyl-carrier protein] <=> 3-Oxotetradecanoyl-[acp] + CO2 + Acyl-carrier protein (R04726, EC 2.3.1.179, 2.3.1.41). Catalysed by 3-oxoacyl-[acyl-carrier-protein] synthase I: EKO11_1442; 3-oxoacyl-[acyl-carrier-protein] synthase II: EKO11_2739.
22. 3-Oxotetradecanoyl-[acp] => (3R)-3-Hydroxytetradecanoyl-[acyl-carrier protein]. (3R)-3-Hydroxytetradecanoyl-[acyl-carrier protein] + NADP+ <=> 3-Oxotetradecanoyl-[acp] + NADPH + H+ (R04566, EC 1.1.1.100). Catalysed by 3-oxoacyl-[acyl-carrier protein] reductase: EKO11_2741.
23. (3R)-3-Hydroxytetradecanoyl-[acyl-carrier protein] => trans-Tetradec-2-enoyl-[acp]. (3R)-3-Hydroxytetradecanoyl-[acyl-carrier protein] <=> trans-Tetradec-2-enoyl-[acp] + H2O (R04568, EC 4.2.1.59). Catalysed by 3-hydroxyacyl-[acyl-carrier protein] dehydratase / trans-2-decenoyl-[acyl-carrier protein] isomerase: EKO11_2876; 3-hydroxyacyl-[acyl-carrier-protein] dehydratase: EKO11_3738.
24. trans-Tetradec-2-enoyl-[acp] => Tetradecanoyl-[acp]. Tetradecanoyl-[acp] + NAD+ <=> trans-Tetradec-2-enoyl-[acp] + NADH + H+ (R04966, EC 1.3.1.9). Catalysed by enoyl-[acyl-carrier protein] reductase I: EKO11_2562. Alternatively: Tetradecanoyl-[acp] + NADP+ <=> trans-Tetradec-2-enoyl-[acp] + NADPH + H+ (R04967, EC 1.3.1.10). Catalysed by enoyl-[acyl-carrier protein] reductase I: EKO11_2562.
25. Tetradecanoyl-[acp] + Malonyl-[acyl-carrier protein] => 3-Oxohexadecanoyl-[acp]. Tetradecanoyl-[acp] + Malonyl-[acyl-carrier protein] <=> 3-Oxohexadecanoyl-[acp] + CO2 + Acyl-carrier protein (R04968, EC 2.3.1.179, 2.3.1.41). Catalysed by 3-oxoacyl-[acyl-carrier-protein] synthase I: EKO11_1442; 3-oxoacyl-[acyl-carrier-protein] synthase II: EKO11_2739.
26. 3-Oxohexadecanoyl-[acp] => (3R)-3-Hydroxypalmitoyl-[acyl-carrier protein]. (3R)-3-Hydroxypalmitoyl-[acyl-carrier protein] + NADP+ <=> 3-Oxohexadecanoyl-[acp] + NADPH + H+ (R04543, EC 1.1.1.100). Catalysed by 3-oxoacyl-[acyl-carrier protein] reductase: EKO11_2741.
27. (3R)-3-Hydroxypalmitoyl-[acyl-carrier protein] => trans-Hexadec-2-enoyl-[acp]. (3R)-3-Hydroxypalmitoyl-[acyl-carrier protein] <=> trans-Hexadec-2-enoyl-[acp] + H2O (R04544, EC 4.2.1.59). Catalysed by 3-hydroxyacyl-[acyl-carrier protein] dehydratase / trans-2-decenoyl-[acyl-carrier protein] isomerase: EKO11_2876; 3-hydroxyacyl-[acyl-carrier-protein] dehydratase: EKO11_3738.
28. trans-Hexadec-2-enoyl-[acp] => Hexadecanoyl-[acp]. Hexadecanoyl-[acp] + NAD+ <=> trans-Hexadec-2-enoyl-[acp] + NADH + H+ (R04969, EC 1.3.1.9). Catalysed by enoyl-[acyl-carrier protein] reductase I: EKO11_2562. Alternatively: Hexadecanoyl-[acp] + NADP+ <=> trans-Hexadec-2-enoyl-[acp] + NADPH + H+ (R04970, EC 1.3.1.10). Catalysed by enoyl-[acyl-carrier protein] reductase I: EKO11_2562.

beta-Oxidation (module M00087, complete in this genome):
1. Palmitoyl-CoA => trans-Hexadec-2-enoyl-CoA. Palmitoyl-CoA + FAD <=> trans-Hexadec-2-enoyl-CoA + FADH2 (R01279, EC 1.3.99.-). Catalysed by acyl-CoA dehydrogenase: EKO11_3680.
2. trans-Hexadec-2-enoyl-CoA <=> (S)-3-Hydroxyhexadecanoyl-CoA. (S)-3-Hydroxyhexadecanoyl-CoA <=> trans-Hexadec-2-enoyl-CoA + H2O (R04738, EC 4.2.1.17). Catalysed by enoyl-CoA hydratase: EKO11_2420; 3-hydroxyacyl-CoA dehydrogenase / enoyl-CoA hydratase / 3-hydroxybutyryl-CoA epimerase: EKO11_1425; 3-hydroxyacyl-CoA dehydrogenase / enoyl-CoA hydratase / 3-hydroxybutyryl-CoA epimerase / enoyl-CoA isomerase: EKO11_4513.
3. (S)-3-Hydroxyhexadecanoyl-CoA <=> 3-Oxopalmitoyl-CoA. (S)-3-Hydroxyhexadecanoyl-CoA + NAD+ <=> 3-Oxopalmitoyl-CoA + NADH + H+ (R04737, EC 1.1.1.35). Catalysed by 3-hydroxyacyl-CoA dehydrogenase / enoyl-CoA hydratase / 3-hydroxybutyryl-CoA epimerase: EKO11_1425; 3-hydroxyacyl-CoA dehydrogenase / enoyl-CoA hydratase / 3-hydroxybutyryl-CoA epimerase / enoyl-CoA isomerase: EKO11_4513.
4. 3-Oxopalmitoyl-CoA <=> Tetradecanoyl-CoA + Acetyl-CoA. Tetradecanoyl-CoA + Acetyl-CoA <=> CoA + 3-Oxopalmitoyl-CoA (R03991, EC 2.3.1.16). Catalysed by acetyl-CoA acyltransferase: EKO11_1424, EKO11_4514.
5. Tetradecanoyl-CoA => trans-Tetradec-2-enoyl-CoA. Tetradecanoyl-CoA + FAD <=> trans-Tetradec-2-enoyl-CoA + FADH2 (R03990, EC 1.3.99.-). Catalysed by acyl-CoA dehydrogenase: EKO11_3680.
6. trans-Tetradec-2-enoyl-CoA <=> (S)-3-Hydroxytetradecanoyl-CoA. (S)-3-Hydroxytetradecanoyl-CoA <=> trans-Tetradec-2-enoyl-CoA + H2O (R04740, EC 4.2.1.17). Catalysed by enoyl-CoA hydratase: EKO11_2420; 3-hydroxyacyl-CoA dehydrogenase / enoyl-CoA hydratase / 3-hydroxybutyryl-CoA epimerase: EKO11_1425; 3-hydroxyacyl-CoA dehydrogenase / enoyl-CoA hydratase / 3-hydroxybutyryl-CoA epimerase / enoyl-CoA isomerase: EKO11_4513.
7. (S)-3-Hydroxytetradecanoyl-CoA <=> 3-Oxotetradecanoyl-CoA. (S)-3-Hydroxytetradecanoyl-CoA + NAD+ <=> 3-Oxotetradecanoyl-CoA + NADH (R04739, EC 1.1.1.35). Catalysed by 3-hydroxyacyl-CoA dehydrogenase / enoyl-CoA hydratase / 3-hydroxybutyryl-CoA epimerase: EKO11_1425; 3-hydroxyacyl-CoA dehydrogenase / enoyl-CoA hydratase / 3-hydroxybutyryl-CoA epimerase / enoyl-CoA isomerase: EKO11_4513.
8. 3-Oxotetradecanoyl-CoA <=> Lauroyl-CoA + Acetyl-CoA. Lauroyl-CoA + Acetyl-CoA <=> CoA + 3-Oxotetradecanoyl-CoA (R03858, EC 2.3.1.16). Catalysed by acetyl-CoA acyltransferase: EKO11_1424, EKO11_4514.
9. Lauroyl-CoA => 2-trans-Dodecenoyl-CoA. Lauroyl-CoA + FAD <=> 2-trans-Dodecenoyl-CoA + FADH2 (R03857, EC 1.3.99.-). Catalysed by acyl-CoA dehydrogenase: EKO11_3680.
10. 2-trans-Dodecenoyl-CoA <=> (S)-3-Hydroxydodecanoyl-CoA. (S)-3-Hydroxydodecanoyl-CoA <=> 2-trans-Dodecenoyl-CoA + H2O (R04170, EC 4.2.1.17). Catalysed by enoyl-CoA hydratase: EKO11_2420; 3-hydroxyacyl-CoA dehydrogenase / enoyl-CoA hydratase / 3-hydroxybutyryl-CoA epimerase: EKO11_1425; 3-hydroxyacyl-CoA dehydrogenase / enoyl-CoA hydratase / 3-hydroxybutyryl-CoA epimerase / enoyl-CoA isomerase: EKO11_4513.
11. (S)-3-Hydroxydodecanoyl-CoA <=> 3-Oxododecanoyl-CoA. (S)-3-Hydroxydodecanoyl-CoA + NAD+ <=> 3-Oxododecanoyl-CoA + NADH + H+ (R04741, EC 1.1.1.35). Catalysed by 3-hydroxyacyl-CoA dehydrogenase / enoyl-CoA hydratase / 3-hydroxybutyryl-CoA epimerase: EKO11_1425; 3-hydroxyacyl-CoA dehydrogenase / enoyl-CoA hydratase / 3-hydroxybutyryl-CoA epimerase / enoyl-CoA isomerase: EKO11_4513.
12. 3-Oxododecanoyl-CoA <=> Decanoyl-CoA + Acetyl-CoA. Decanoyl-CoA + Acetyl-CoA <=> CoA + 3-Oxododecanoyl-CoA (R04742, EC 2.3.1.16). Catalysed by acetyl-CoA acyltransferase: EKO11_1424, EKO11_4514.
13. Decanoyl-CoA => trans-Dec-2-enoyl-CoA. Decanoyl-CoA + FAD <=> trans-Dec-2-enoyl-CoA + FADH2 (R04754, EC 1.3.99.-). Catalysed by acyl-CoA dehydrogenase: EKO11_3680.
14. trans-Dec-2-enoyl-CoA <=> (S)-Hydroxydecanoyl-CoA. (S)-Hydroxydecanoyl-CoA <=> trans-Dec-2-enoyl-CoA + H2O (R04744, EC 4.2.1.17). Catalysed by enoyl-CoA hydratase: EKO11_2420; 3-hydroxyacyl-CoA dehydrogenase / enoyl-CoA hydratase / 3-hydroxybutyryl-CoA epimerase: EKO11_1425; 3-hydroxyacyl-CoA dehydrogenase / enoyl-CoA hydratase / 3-hydroxybutyryl-CoA epimerase / enoyl-CoA isomerase: EKO11_4513.
15. (S)-Hydroxydecanoyl-CoA <=> 3-Oxodecanoyl-CoA. Reaction R04743. No gene is listed for this step.
16. 3-Oxodecanoyl-CoA <=> Octanoyl-CoA + Acetyl-CoA. Octanoyl-CoA + Acetyl-CoA <=> CoA + 3-Oxodecanoyl-CoA (R03778, EC 2.3.1.16). Catalysed by acetyl-CoA acyltransferase: EKO11_1424, EKO11_4514.
17. Octanoyl-CoA => trans-Oct-2-enoyl-CoA. Octanoyl-CoA + FAD <=> trans-Oct-2-enoyl-CoA + FADH2 (R03777, EC 1.3.99.-). Catalysed by acyl-CoA dehydrogenase: EKO11_3680.
18. trans-Oct-2-enoyl-CoA <=> (S)-3-Hydroxyoctanoyl-CoA. (S)-3-Hydroxyoctanoyl-CoA <=> trans-Oct-2-enoyl-CoA + H2O (R04746, EC 4.2.1.17). Catalysed by enoyl-CoA hydratase: EKO11_2420; 3-hydroxyacyl-CoA dehydrogenase / enoyl-CoA hydratase / 3-hydroxybutyryl-CoA epimerase: EKO11_1425; 3-hydroxyacyl-CoA dehydrogenase / enoyl-CoA hydratase / 3-hydroxybutyryl-CoA epimerase / enoyl-CoA isomerase: EKO11_4513.
19. (S)-3-Hydroxyoctanoyl-CoA <=> 3-Oxooctanoyl-CoA. (S)-3-Hydroxyoctanoyl-CoA + NAD+ <=> 3-Oxooctanoyl-CoA + NADH + H+ (R04745, EC 1.1.1.35). Catalysed by 3-hydroxyacyl-CoA dehydrogenase / enoyl-CoA hydratase / 3-hydroxybutyryl-CoA epimerase: EKO11_1425; 3-hydroxyacyl-CoA dehydrogenase / enoyl-CoA hydratase / 3-hydroxybutyryl-CoA epimerase / enoyl-CoA isomerase: EKO11_4513.
20. 3-Oxooctanoyl-CoA <=> Hexanoyl-CoA + Acetyl-CoA. Hexanoyl-CoA + Acetyl-CoA <=> CoA + 3-Oxooctanoyl-CoA (R04747, EC 2.3.1.16). Catalysed by acetyl-CoA acyltransferase: EKO11_1424, EKO11_4514.
21. Hexanoyl-CoA => trans-Hex-2-enoyl-CoA. Hexanoyl-CoA + FAD <=> trans-Hex-2-enoyl-CoA + FADH2 (R04751, EC 1.3.99.-). Catalysed by acyl-CoA dehydrogenase: EKO11_3680.
22. trans-Hex-2-enoyl-CoA <=> (S)-Hydroxyhexanoyl-CoA. (S)-Hydroxyhexanoyl-CoA <=> trans-Hex-2-enoyl-CoA + H2O (R04749, EC 4.2.1.17). Catalysed by enoyl-CoA hydratase: EKO11_2420; 3-hydroxyacyl-CoA dehydrogenase / enoyl-CoA hydratase / 3-hydroxybutyryl-CoA epimerase: EKO11_1425; 3-hydroxyacyl-CoA dehydrogenase / enoyl-CoA hydratase / 3-hydroxybutyryl-CoA epimerase / enoyl-CoA isomerase: EKO11_4513.
23. (S)-Hydroxyhexanoyl-CoA <=> 3-Oxohexanoyl-CoA. (S)-Hydroxyhexanoyl-CoA + NAD+ <=> 3-Oxohexanoyl-CoA + NADH + H+ (R04748, EC 1.1.1.35). Catalysed by 3-hydroxyacyl-CoA dehydrogenase / enoyl-CoA hydratase / 3-hydroxybutyryl-CoA epimerase: EKO11_1425; 3-hydroxyacyl-CoA dehydrogenase / enoyl-CoA hydratase / 3-hydroxybutyryl-CoA epimerase / enoyl-CoA isomerase: EKO11_4513.
24. 3-Oxohexanoyl-CoA <=> Butanoyl-CoA + Acetyl-CoA. Acetyl-CoA + Butanoyl-CoA <=> CoA + 3-Oxohexanoyl-CoA (R01177, EC 2.3.1.16, 2.3.1.9). Catalysed by acetyl-CoA C-acetyltransferase: EKO11_0896; acetyl-CoA acyltransferase: EKO11_1424, EKO11_4514.
25. Butanoyl-CoA <=> Crotonoyl-CoA. Butanoyl-CoA + FAD <=> FADH2 + Crotonoyl-CoA (R01175, EC 1.3.99.-). Catalysed by acyl-CoA dehydrogenase: EKO11_3680.
26. Crotonoyl-CoA <=> (S)-3-Hydroxybutanoyl-CoA. (S)-3-Hydroxybutanoyl-CoA <=> Crotonoyl-CoA + H2O (R03026, EC 4.2.1.17). Catalysed by enoyl-CoA hydratase: EKO11_2420; 3-hydroxyacyl-CoA dehydrogenase / enoyl-CoA hydratase / 3-hydroxybutyryl-CoA epimerase: EKO11_1425; 3-hydroxyacyl-CoA dehydrogenase / enoyl-CoA hydratase / 3-hydroxybutyryl-CoA epimerase / enoyl-CoA isomerase: EKO11_4513.
27. (S)-3-Hydroxybutanoyl-CoA <=> Acetoacetyl-CoA. (S)-3-Hydroxybutanoyl-CoA + NAD+ <=> Acetoacetyl-CoA + NADH + H+ (R01975, EC 1.1.1.35). Catalysed by 3-hydroxyacyl-CoA dehydrogenase / enoyl-CoA hydratase / 3-hydroxybutyryl-CoA epimerase: EKO11_1425; 3-hydroxyacyl-CoA dehydrogenase / enoyl-CoA hydratase / 3-hydroxybutyryl-CoA epimerase / enoyl-CoA isomerase: EKO11_4513.
28. Acetoacetyl-CoA <=> Acetyl-CoA. 2 Acetyl-CoA <=> CoA + Acetoacetyl-CoA (R00238, EC 2.3.1.16, 2.3.1.9). Catalysed by acetyl-CoA C-acetyltransferase: EKO11_0896; acetyl-CoA acyltransferase: EKO11_1424, EKO11_4514.

Fatty acid biosynthesis, initiation (module M00082, complete in this genome):
1. Acetyl-CoA => Malonyl-CoA. ATP + Acetyl-CoA + HCO3- <=> ADP + Orthophosphate + Malonyl-CoA (R00742, EC 6.4.1.2). Catalysed by acetyl-CoA carboxylase, biotin carboxylase subunit: EKO11_0469; acetyl-CoA carboxylase carboxyl transferase subunit alpha: EKO11_3733; acetyl-CoA carboxylase carboxyl transferase subunit beta: EKO11_1449; acetyl-CoA carboxylase biotin carboxyl carrier protein: EKO11_0470.
2. Malonyl-CoA => Malonyl-[acyl-carrier protein]. Malonyl-CoA + Acyl-carrier protein <=> CoA + Malonyl-[acyl-carrier protein] (R01626, EC 2.3.1.39). Catalysed by [acyl-carrier-protein] S-malonyltransferase: EKO11_2742, EKO11_2802.
3. From the substrate of step 1: Acetyl-CoA => Acetyl-[acyl-carrier protein]. Reaction R01624. No gene is listed for this step.
4. Acetyl-[acyl-carrier protein] + Malonyl-[acyl-carrier protein] => Acetoacetyl-[acp]. Reaction R04355 (EKO11_1442, EKO11_2739), as in step 1 of module M00083.
* Alternative to steps 3-4: Acetyl-CoA + Malonyl-[acyl-carrier protein] => Acetoacetyl-[acp]. Acetyl-CoA + Malonyl-[acyl-carrier protein] <=> Acetoacetyl-[acp] + CoA + CO2 (R10707, EC 2.3.1.180). Catalysed by 3-oxoacyl-[acyl-carrier-protein] synthase III: EKO11_2743.

Further reactions:
* Hexadecanoic acid => Palmitoyl-CoA. ATP + Hexadecanoic acid + CoA <=> AMP + Palmitoyl-CoA + Diphosphate (R01280, EC 6.2.1.3). Catalysed by long-chain-fatty-acid---CoA ligase: EKO11_1968.
* Hexadecanoyl-[acp] => 3-Oxostearoyl-[acp]. Hexadecanoyl-[acp] + Malonyl-[acyl-carrier protein] <=> 3-Oxostearoyl-[acp] + Acyl-carrier protein + CO2 (R07762, EC 2.3.1.179, 2.3.1.41). Catalysed by 3-oxoacyl-[acyl-carrier-protein] synthase I: EKO11_1442; 3-oxoacyl-[acyl-carrier-protein] synthase II: EKO11_2739.
* 3-Oxostearoyl-[acp] => (3R)-3-Hydroxyoctadecanoyl-[acyl-carrier protein]. 3-Oxostearoyl-[acp] + NADPH + H+ <=> (3R)-3-Hydroxyoctadecanoyl-[acyl-carrier protein] + NADP+ (R07763, EC 1.1.1.100). Catalysed by 3-oxoacyl-[acyl-carrier protein] reductase: EKO11_2741.
* (3R)-3-Hydroxyoctadecanoyl-[acyl-carrier protein] => (2E)-Octadecenoyl-[acp]. (3R)-3-Hydroxyoctadecanoyl-[acyl-carrier protein] <=> (2E)-Octadecenoyl-[acp] + H2O (R07764, EC 2.3.1.-, 4.2.1.-). Catalysed by 3-hydroxyacyl-[acyl-carrier-protein] dehydratase: EKO11_3738.
* (2E)-Octadecenoyl-[acp] => Octadecanoyl-[acyl-carrier protein]. (2E)-Octadecenoyl-[acp] + NADH + H+ <=> Octadecanoyl-[acyl-carrier protein] + NAD+ (R07765, EC 1.3.1.9). Catalysed by enoyl-[acyl-carrier protein] reductase I: EKO11_2562.

Modules complete in this genome:
* beta-Oxidation, acyl-CoA synthesis (M00086)
* Fatty acid biosynthesis, initiation (M00082)
* Fatty acid biosynthesis, elongation (M00083)
* beta-Oxidation (M00087)
